One subsystem of Skeletal Muscle ['T1(81365)'] (ACabbia/tissueModels-distance), a genome-scale metabolic model of an organism or community that the file does not name: 12 reactions and 17 genes.
The model file names no subsystems; reactions are grouped by the subsystem or pathway that their identifiers have in BiGG, VMH, KEGG or MetaCyc, so a group may be only a fragment of its pathway.

reaction | equation | compartment | EC | gene rule | PMID
Fucokinase | ATP(4-) + L-fucose -> ADP(3-) + L-fucopyranose 1-phosphate + H+ | cytoplasm | 2.7.1.52 | HGNC:29500 | -
fucose-1-phosphate guanylyltransferase | L-fucopyranose 1-phosphate + GTP(4-) + H+ <-> GDP-L-fucose(2-) + diphosphate(3-) | cytoplasm | 2.7.7.30 | HGNC:19661 or HGNC:3825 | -
GDP-L-fucose synthase | GDP-4-dehydro-6-deoxy-alpha-D-mannose(2-) + H+ + NADPH(4-) -> GDP-L-fucose(2-) + NADP(3-) | cytoplasm | 1.1.1.271 | HGNC:12390 | -
aldose reductase | D-glucopyranose + H+ + NADPH(4-) -> NADP(3-) + sorbitol | cytoplasm | 1.1.1.19, 1.1.1.2, 1.1.1.21 | HGNC:380 or HGNC:381 or HGNC:389 | -
sorbitol dehydrogenase | NAD(1-) + sorbitol -> D-fructose + H+ + NADH(2-) | cytoplasm | 1.1.1.14, 1.1.1.15 | HGNC:11184 | -
Glycolysis / Glyconeogenesis EC:2.7.1.1 | D-fructose + ITP(3-) -> D-fructose 6-phosphate(2-) + H+ + IDP(3-) | cytoplasm | - | HGNC:4922 or HGNC:4923 or HGNC:4925 | -
6-phosphofructo-2-kinase | ATP(4-) + D-fructose 6-phosphate(2-) -> ADP(3-) + beta-D-fructofuranose 2,6-bisphosphate(4-) + H+ | cytoplasm | 2.7.1.105 | HGNC:8872 or HGNC:8873 or HGNC:8874 or HGNC:8875 | -
Fructose-2,6-bisphosphate 2-phosphatase | beta-D-fructofuranose 2,6-bisphosphate(4-) + H2O -> D-fructose 6-phosphate(2-) + phosphate | cytoplasm | 3.1.3.46 | HGNC:3606 or HGNC:3607 or HGNC:8872 or HGNC:8873 or HGNC:8874 or HGNC:8875 | -
Glycolysis / Glyconeogenesis EC:2.7.1.1 | dATP(4-) + D-fructose -> dADP(3-) + D-fructose 6-phosphate(2-) + H+ | cytoplasm | - | HGNC:4922 or HGNC:4923 or HGNC:4925 | -
triokinase | ATP(4-) + D-glyceraldehyde -> ADP(3-) + glyceraldehyde 3-phosphate(2-) + H+ | cytoplasm | 2.7.1.28 | - | -
Glycolysis / Glyconeogenesis EC:2.7.1.1 | ITP(3-) + D-mannose -> H+ + IDP(3-) + D-mannose 6-phosphate | cytoplasm | 2.7.1.1 | HGNC:4922 or HGNC:4923 or HGNC:4925 | -
Glycolysis / Glyconeogenesis EC:2.7.1.1 | dATP(4-) + D-mannose -> dADP(3-) + H+ + D-mannose 6-phosphate | cytoplasm | 2.7.1.1 | HGNC:4922 or HGNC:4923 or HGNC:4925 | -

Genes: HGNC:19661, HGNC:3825, HGNC:3606, HGNC:3607, HGNC:8872, HGNC:8873, HGNC:8874, HGNC:8875, HGNC:29500, HGNC:12390, HGNC:11184, HGNC:380, HGNC:381, HGNC:389, HGNC:4922, HGNC:4923, HGNC:4925

Subsystem: Fructose and mannose metabolism